One subsystem of 16bestgem Phytophthora infestans, a genome-scale metabolic model of Phytophthora infestans: 5 reactions and 7 genes.

- D-myo-inositol (1,3,4)-trisphosphate + ATP -> H+ + D-myo-inositol (1,3,4,6)-tetrakisphosphate + ADP in the cytosol. ATP:1D-myo-inositol-1,3,4-trisphosphate 6-phosphotransferase, encoded by (PITG_15924T0) or (PITG_12275T0 and PITG_12274T0) or (PITG_00299T0).
- D-myo-inositol (1,3,4,6)-tetrakisphosphate + ATP -> H+ + D-myo-inositol 1,3,4,5,6-pentakisphosphate + ADP in the cytosol. ATP:1D-myo-inositol-1,3,4,6-tetrakisphosphate 5-phosphotransferase, encoded by PITG_04822T0.
- ATP + D-myo-inositol 1,3,4,5,6-pentakisphosphate -> ADP + phytate + H+ in the cytosol. ATP:1D-myo-inositol 1,3,4,5,6-pentakisphosphate 2-phosphotransferase, encoded by (PITG_09728T0) or (PITG_16468T0).
- D-myo-inositol (1,3,4)-trisphosphate + ATP <-> H+ + D-myo-inositol (1,3,4,5)-tetrakisphosphate + ADP in the cytosol. ATP:1D-myo-inositol-1,3,4-trisphosphate 5-phosphotransferase, encoded by (PITG_15924T0) or (PITG_12275T0 and PITG_12274T0) or (PITG_00299T0).
- D-myo-inositol (1,3,4,5)-tetrakisphosphate + ATP -> H+ + D-myo-inositol 1,3,4,5,6-pentakisphosphate + ADP in the cytosol. inositol-1,3,4,5-triphosphate 6-kinase, nucleus, encoded by PITG_04822T0.

Genes: PITG_15924T0, PITG_12275T0, PITG_12274T0, PITG_00299T0, PITG_04822T0, PITG_09728T0, PITG_16468T0

Subsystem: 1D-myo-inositol hexakisphosphate biosynthesis V (from Ins(1,3,4)P3)